blankName (saracardoso/Metabolic_Models): Biopterin metabolism
Organism: Homo sapiens
27 reactions and 12 genes.

1. MAR04160, EC 3.5.4.16
   GTP + H2O => 6-[(1S,2R)-1,2-dihydroxy-3-triphosphooxypropyl]-7,8-dihydropterin + formate + H+  (cytosol)
   Genes: GCH1
   Evidence: PMID 10727395

2. MAR04163, EC 4.2.3.12
   6-[(1S,2R)-1,2-dihydroxy-3-triphosphooxypropyl]-7,8-dihydropterin => 6-pyruvoyltetrahydropterin + triphosphate  (cytosol)
   Genes: PTS
   Evidence: PMID 7493990

3. MAR04165, EC 1.1.1.153
   6-pyruvoyltetrahydropterin + 2 H+ + 2 NADPH <=> 2 NADP+ + tetrahydrobiopterin  (cytosol)
   Genes: SPR

4. MAR04523, EC 1.5.1.34
   dihydrobiopterin + H+ + NADPH <=> NADP+ + tetrahydrobiopterin  (cytosol)
   Genes: QDPR
   Evidence: PMID 7317032

5. L-Tryptophan, Tetrahydrobiopterin:Oxygen Oxidoreductase (5-Hydroxylating) (MAR02119), EC 1.14.16.4
   O2 + tetrahydrobiopterin + tryptophan => 5-hydroxy-L-tryptophan + dihydrobiopterin + H2O  (cytosol)
   Genes: TPH1 or TPH2

6. MAR08740
   5-methyl-THF + dihydrobiopterin => 5,10-methylene-THF + H+ + tetrahydrobiopterin  (cytosol) Closed in the default model.

7. MAR04166, EC 1.1.1.153, 1.1.1.220
   6-pyruvoyltetrahydropterin + H+ + NADPH => 6-lactoyl-5,6,7,8-tetrahydropterin + NADP+  (cytosol)
   Genes: SPR
   Evidence: PMID 1883349, 2511841 Closed in the default model.

8. MAR04167, EC 1.1.1.153
   6-lactoyl-5,6,7,8-tetrahydropterin + H+ + NADPH => NADP+ + tetrahydrobiopterin  (cytosol)
   Genes: SPR
   Evidence: PMID 1883349 Closed in the default model.

9. MAR04816, EC 3.1.3.1
   6-[(1S,2R)-1,2-dihydroxy-3-triphosphooxypropyl]-7,8-dihydropterin + 3 H2O => dihydroneopterin + 2 H+ + 3 Pi  (cytosol)
   Genes: ALPL or ALPP or ALPG or ALPI
   Evidence: PMID 1730777 Closed in the default model.

10. MAR04817, EC 3.5.4.16
   2,5-diamino-6-(5-triphosphoryl-3,4-trihydroxy-2-oxopentyl)-amino-4-oxopyrimidine <=> 6-[(1S,2R)-1,2-dihydroxy-3-triphosphooxypropyl]-7,8-dihydropterin + H2O  (cytosol)
   Genes: GCH1
   Evidence: PMID 10727395

11. MAR04833, EC 3.5.4.16
   2,5-diaminopyrimidine nucleoside triphosphate + formate + H+ <=> formamidopyrimidine nucleoside triphosphate + H2O  (cytosol)
   Genes: GCH1
   Evidence: PMID 10727395

12. MAR04162, EC 3.5.4.16
   GTP + H2O => 6-[(1S,2R)-1,2-dihydroxy-3-triphosphooxypropyl]-7,8-dihydropterin + formate + H+  (nucleus)
   Genes: GCH1
   Evidence: PMID 10727395

13. MAR04818, EC 3.5.4.16
   2,5-diamino-6-(5-triphosphoryl-3,4-trihydroxy-2-oxopentyl)-amino-4-oxopyrimidine <=> 6-[(1S,2R)-1,2-dihydroxy-3-triphosphooxypropyl]-7,8-dihydropterin + H2O  (nucleus)
   Genes: GCH1
   Evidence: PMID 10727395

14. MAR08738, EC 4.2.3.12
   6-[(1S,2R)-1,2-dihydroxy-3-triphosphooxypropyl]-7,8-dihydropterin => 6-pyruvoyltetrahydropterin + triphosphate  (nucleus)
   Genes: PTS

15. MAR08739, EC 1.1.1.153
   6-pyruvoyltetrahydropterin + 2 H+ + 2 NADPH => 2 NADP+ + tetrahydrobiopterin  (nucleus)
   Genes: SPR

16. MAR04834, EC 3.5.4.16
   2,5-diaminopyrimidine nucleoside triphosphate + formate + H+ <=> formamidopyrimidine nucleoside triphosphate + H2O  (nucleus)
   Genes: GCH1
   Evidence: PMID 10727395

17. MAR04169, EC 3.5.4.16
   GTP + H2O => formamidopyrimidine nucleoside triphosphate  (cytosol)
   Genes: GCH1
   Evidence: PMID 10727395

18. MAR04170, EC 3.5.4.16
   GTP + H2O => formamidopyrimidine nucleoside triphosphate  (nucleus)
   Genes: GCH1
   Evidence: PMID 10727395

19. MAR04539, EC 4.2.1.96
   4alpha-hydroxytetrahydrobiopterin => H2O + O2-4a-cyclic-tetrahydrobiopterin  (cytosol)
   Genes: PCBD2 or PCBD1
   Evidence: PMID 10727395, 8921004, 10727395, 10727395, 10727395 Closed in the default model.

20. MAR04541, EC 4.2.1.96
   O2-4a-cyclic-tetrahydrobiopterin => quinonoid dihydrobiopterin  (cytosol)
   Genes: PCBD2 or PCBD1 Closed in the default model.

21. MAR04543, EC 4.2.1.96
   4alpha-hydroxytetrahydrobiopterin <=> H2O + quinonoid dihydrobiopterin  (cytosol)
   Genes: PCBD2 or PCBD1
   Evidence: PMID 1988938, 1355046, 10727395

22. MAR04540, EC 4.2.1.96
   4alpha-hydroxytetrahydrobiopterin => H2O + O2-4a-cyclic-tetrahydrobiopterin  (nucleus)
   Genes: PCBD2 or PCBD1
   Evidence: PMID 10727395, 8921004, 10727395, 10727395, 10727395 Closed in the default model.

23. MAR04542, EC 4.2.1.96
   O2-4a-cyclic-tetrahydrobiopterin => quinonoid dihydrobiopterin  (nucleus)
   Genes: PCBD2 or PCBD1
   Evidence: PMID 8921004 Closed in the default model.

24. MAR04544, EC 4.2.1.96
   4alpha-hydroxytetrahydrobiopterin => H2O + quinonoid dihydrobiopterin  (nucleus)
   Genes: PCBD2 or PCBD1
   Evidence: PMID 1988938, 1355046, 10727395 Closed in the default model.

25. MAR04835, EC 3.5.4.16
   2,5-diamino-6-(5-triphosphoryl-3,4-trihydroxy-2-oxopentyl)-amino-4-oxopyrimidine <=> 2,5-diaminopyrimidine nucleoside triphosphate  (cytosol)
   Genes: GCH1
   Evidence: PMID 10727395

26. MAR04836, EC 3.5.4.16
   2,5-diamino-6-(5-triphosphoryl-3,4-trihydroxy-2-oxopentyl)-amino-4-oxopyrimidine <=> 2,5-diaminopyrimidine nucleoside triphosphate  (nucleus)
   Genes: GCH1
   Evidence: PMID 10727395

27. MAR08538, EC 4.2.1.96
   4alpha-hydroxytetrahydrobiopterin => dihydrobiopterin + H2O  (cytosol)
   Genes: PCBD2 or PCBD1 Closed in the default model.